585528.19 (emmamglass/bacterialvaginosis_interactions): Selenocompound metabolism
Organism: Gardnerella vaginalis ATCC 14018 = JCM 11026
4 reactions and 11 genes.
The model file names no subsystems; reactions are grouped by the subsystem or pathway that their identifiers have in BiGG, VMH, KEGG or MetaCyc, so a group may be only a fragment of its pathway.
The model names genes by KEGG entries, such as rpe:RPE_1761. These are probably homologs, not this organism's own genes.

- Selenate + ATP ⇌ PPi + Adenylylselenate in the cytosol. ATP:selenate adenylyltransferase (EC 2.7.7.4), encoded by rpe:RPE_1761 or azt:TSH58p_03810 or pmob:HG718_01310 or gak:X907_0578 or abq:ABAZ39_06030.
- 5-Methyltetrahydropteroyltri-L-glutamate + Selenohomocysteine ⇌ Tetrahydropteroyltri-L-glutamate + Selenomethionine in the cytosol. 5-methyltetrahydropteroyltri-L-glutamate:L-selenohomocysteine Se-methyltransferase (EC 2.1.1.13, 2.1.1.14), encoded by daa:AKL17_2636 or gvh:HMPREF9231_0819.
- Selenite + 3 NADPH + 4 H+ ⇌ 3 H2O + 3 NADP + Selenide in the cytosol. Hydrogen selenide:NADP+ oxidoreductase (EC 1.8.1.-, 1.8.1.9), encoded by gvg:HMPREF0421_20118 or tvo:TVG1183005 or cmr:Cycma_1744 or tsm:ASU32_13775.
- Methylselenic acid + 2 NADPH + 3 H+ ⇌ Methaneselenol + 2 H2O + 2 NADP in the cytosol. methaneselenol:NADP+ oxidoreductase (EC 1.8.1.9), encoded by gvg:HMPREF0421_20118 or tvo:TVG1183005 or cmr:Cycma_1744 or tsm:ASU32_13775.